A KEGG organism pathway
Organism: Sulfolobus acidocaldarius N8 (Prokaryotes > Archaea > Thermoproteota > Sulfolobus)
Genes are placed on KEGG's reference pathway by orthology. The organism may not use every step.
Only part of this genome's gene assignments is listed here.

## Genes
  SacN8_03955: hypothetical protein [K00960; EC 2.7.7.6]
  SacN8_03340: DNA-directed RNA polymerase subunit A' [K03041; EC 2.7.7.6]
  SacN8_03335: DNA-directed RNA polymerase subunit A'' [K03042; EC 2.7.7.6]
  SacN8_00390: DNA-directed RNA polymerase subunit D [K03047; EC 2.7.7.6]
  SacN8_04045: DNA-directed RNA polymerase subunit E' [K03049; EC 2.7.7.6]
  SacN8_03195: DNA-directed RNA polymerase subunit G [K03052; EC 2.7.7.6]
  rpoH (SacN8_03350): DNA-directed RNA polymerase subunit H [K03053; EC 2.7.7.6]
  rpoK (SacN8_06680): DNA-directed RNA polymerase subunit K [K03055; EC 2.7.7.6]
  SacN8_00820: DNA-directed RNA polymerase subunit L [K03056; EC 2.7.7.6]
  SacN8_00410: DNA-directed RNA polymerase subunit N [K03058; EC 2.7.7.6]
  rpoP (SacN8_04195): DNA-directed RNA polymerase subunit P [K03059; EC 2.7.7.6]
  SacN8_03345: DNA-directed RNA polymerase subunit B [K13798; EC 2.7.7.6]

The pathway described above: RNA polymerase - Sulfolobus acidocaldarius N8
KEGG pathway sacn03020
Class: Genetic Information Processing > Transcription
